Cardiolipin Biosynthesis CL(18:2(9Z,12Z)/18:4(6Z,9Z,12Z,15Z)/18:4(6Z,9Z,12Z,15Z)/18:0) (PW301429)

Organism: Mus musculus
Category: Metabolic
Propagated by homology from PW219550

Summary
Cardiolipin (CL) is an important component of the inner mitochondrial membrane where it constitutes about 20% of the total lipid composition. It is essential for the optimal function of numerous enzymes that are involved in mitochondrial energy metabolism (Wikipedia). Cardiolipin biosynthesis occurs mainly in the mitochondria, but there also exists an alternative synthesis route for CDP-diacylglycerol that takes place in the endoplasmic reticulum. This second route may supplement this pathway. All membrane-localized enzymes are coloured dark green in the image. First, dihydroxyacetone phosphate (or glycerone phosphate) from glycolysis is used by the cytosolic enzyme glycerol-3-phosphate dehydrogenase [NAD(+)] to synthesize sn-glycerol 3-phosphate. Second, the mitochondrial outer membrane enzyme glycerol-3-phosphate acyltransferase esterifies an acyl-group to the sn-1 position of sn-glycerol 3-phosphate to form 1-acyl-sn-glycerol 3-phosphate (lysophosphatidic acid or LPA). Third, the enzyme 1-acyl-sn-glycerol-3-phosphate acyltransferase converts LPA into phosphatidic acid (PA or 1,2-diacyl-sn-glycerol 3-phosphate) by esterifying an acyl-group to the sn-2 position of the glycerol backbone. PA is then transferred to the inner mitochondrial membrane to continue cardiolipin synthesis. Fourth, magnesium-dependent phosphatidate cytidylyltransferase catalyzes the conversion of PA into CDP-diacylglycerol. Fifth, CDP-diacylglycerol--glycerol-3-phosphate 3-phosphatidyltransferase synthesizes phosphatidylglycerophosphate (PGP). Sixth, phosphatidylglycerophosphatase and protein-tyrosine phosphatase dephosphorylates PGP to form phosphatidylglycerol (PG). Last, cardiolipin synthase catalyzes the synthesis of cardiolipin by transferring a phosphatidyl group from a second CDP-diacylglycerol to PG. It requires a divalent metal cation cofactor.

Reactions among these elements
1. Dihydroxyacetone phosphate + NADH => Glycerol 3-phosphate + NAD; catalyst: Glycerol-3-phosphate dehydrogenase [NAD(+)], cytoplasmic (Gpd1)
2. Linoleoyl-CoA + Glycerol 3-phosphate => Coenzyme A + LysoPA(18:2(9Z,12Z)/0:0); catalyst: Glycerol-3-phosphate acyltransferase (Gpam), glycerol-3-phosphate acyltransferase
3. LysoPA(18:2(9Z,12Z)/0:0) + Stearidonoyl-CoA => Coenzyme A + PA(18:2(9Z,12Z)/18:4(6Z,9Z,12Z,15Z)); catalyst: 1-Acyl-sn-glycerol-3-phosphate acyltransferase epsilon

Proteins
Glycerol-3-phosphate dehydrogenase [NAD(+)], cytoplasmic (Gpd1, P13707); Glycerol-3-phosphate dehydrogenase [NAD(+)], cytoplasmic (Gpd1, Q5DTS5); 1-Acyl-sn-glycerol-3-phosphate acyltransferase epsilon (Agpat5, Q9D1E8); 1-acyl-sn-glycerol-3-phosphate acyltransferase epsilon (Agpat5, Q8CGN6); Phosphatidate cytidylyltransferase 2 (Cds2, Q99L43); Phosphatidate cytidylyltransferase 2 (Cds2, Q6NSU1); CDP-diacylglycerol--glycerol-3-phosphate 3-phosphatidyltransferase, mitochondrial (Pgs1, Q8BHF7); CDP-diacylglycerol--glycerol-3-phosphate 3-phosphatidyltransferase, mitochondrial (Pgs1, Q8R4R7); Phosphatidylglycerophosphatase and protein-tyrosine phosphatase 1 (Ptpmt1, Q66GT5); Phosphatidylglycerophosphatase and protein-tyrosine phosphatase 1 (Ptpmt1, Q9D622); Glycerol-3-phosphate acyltransferase; Cardiolipin synthase

Genes in the diagram
Gpam, Crls1

Metabolites
Coenzyme A; Cytidine monophosphate; Cytidine triphosphate; Dihydroxyacetone phosphate; Glycerol 3-phosphate; Hydrogen Ion; Linoleoyl-CoA; LysoPA(18:2(9Z,12Z)/0:0); NAD; NADH; PA(18:2(9Z,12Z)/18:4(6Z,9Z,12Z,15Z)); PG(16:0/16:0); Phosphate; Pyrophosphate; Stearidonoyl-CoA; Water